Thiamine metabolism in Helicobacter pylori HP250ASi
Subsystem of AGORA2 Helicobacter pylori HP250ASi, a genome-scale metabolic model of Helicobacter pylori HP250ASi, version 2.01. It holds 7 reactions and 10 genes.
Reactions are grouped by the subsystem they have in other AGORA2 strains.

- 4-Methyl-5-(2-hydroxyethyl)-thiazole + ATP => 4-Methyl-5-(2-phosphoethyl)-thiazole + ADP + H+ in the cytoplasm. hydroxyethylthiazole kinase (EC 2.7.1.50), encoded by HMPREF1441_RS06140 or WP_001950386.1.
- 2-Methyl-4-amino-5-hydroxymethylpyrimidine diphosphate + 4-Methyl-5-(2-phosphoethyl)-thiazole + H+ => Diphosphate + Thiamin monophosphate in the cytoplasm. thiamine-phosphate diphosphorylase (EC 2.5.1.3), encoded by HMPREF1441_RS06150.
- 2-Methyl-4-amino-5-hydroxymethylpyrimidine diphosphate + 4-Methyl-5-[2-(phosphonooxy)ethyl]-1,3-thiazole-2-carboxylate + 2 H+ <=> CO2 + Diphosphate + Thiamin monophosphate in the cytoplasm. Thiamine-phosphate diphosphorylase, encoded by 1159069.3.959_5.peg.
- 4-Amino-5-hydroxymethyl-2-methylpyrimidine + ATP => 4-Amino-2-methyl-5-phosphomethylpyrimidine + ADP + H+ in the cytoplasm. hydroxymethylpyrimidine kinase (ATP) (EC 2.7.1.49), encoded by HMPREF1441_RS06145.
- 4-Amino-2-methyl-5-phosphomethylpyrimidine + ATP => 2-Methyl-4-amino-5-hydroxymethylpyrimidine diphosphate + ADP in the cytoplasm. phosphomethylpyrimidine kinase (EC 2.7.4.7), encoded by 1159069.3.958_18.peg.
- ATP + L-cysteine + 1-deoxy-D-xylulose 5-phosphate + L-tyrosine => 4-Hydroxy-benzyl alcohol + 4-Methyl-5-(2-phosphoethyl)-thiazole + L-alanine + AMP + CO2 + H2O + H+ + Diphosphate in the cytoplasm. thiazole phosphate synthesis, encoded by (HMPREF1441_RS01965 or HMPREF1441_RS05400) and unknown gene and HMPREF1441_RS06300 and unknown genes.
- ATP + Thiamin => AMP + H+ + Thiamine diphosphate in the cytoplasm. Thiamin Pyrophosphokinase (Ec 2.7.6.2), encoded by HMPREF1441_RS01145.